A KEGG organism pathway
Organism: Corynebacterium glutamicum K051 (Prokaryotes > Bacteria > Actinomycetota > Corynebacterium)
Genes are placed on KEGG's reference pathway by orthology. The organism may not use every step.

Reaction sequence 1
1) Pyruvate => (S)-2-Acetolactate. (S)-2-Acetolactate + CO2 <=> 2 Pyruvate (R00226, EC 2.2.1.6). Catalysed by acetolactate synthase I/II/III large subunit: IlvB (WA5_1222); acetolactate synthase I/III small subunit: IlvN (WA5_1223).
2) (S)-2-Acetolactate <=> 3-Hydroxy-3-methyl-2-oxobutanoic acid (R05071, EC 1.1.1.86). Catalysed by ketol-acid reductoisomerase: IlvC (WA5_1224).
3) 3-Hydroxy-3-methyl-2-oxobutanoic acid => (R)-2,3-Dihydroxy-3-methylbutanoate. (R)-2,3-Dihydroxy-3-methylbutanoate + NADP+ <=> 3-Hydroxy-3-methyl-2-oxobutanoic acid + NADPH + H+ (R04440, EC 1.1.1.86). Catalysed by ketol-acid reductoisomerase: IlvC.
Alternative to steps 2-3: (S)-2-Acetolactate => (R)-2,3-Dihydroxy-3-methylbutanoate. (R)-2,3-Dihydroxy-3-methylbutanoate + NADP+ <=> (S)-2-Acetolactate + NADPH + H+ (R04439, EC 1.1.1.86). Catalysed by ketol-acid reductoisomerase: IlvC.
4) (R)-2,3-Dihydroxy-3-methylbutanoate => 3-Methyl-2-oxobutanoic acid. (R)-2,3-Dihydroxy-3-methylbutanoate <=> 3-Methyl-2-oxobutanoic acid + H2O (R04441, EC 4.2.1.9). Catalysed by dihydroxy-acid dehydratase: IlvD (WA5_1219).
5) 3-Methyl-2-oxobutanoic acid <=> L-Valine. L-Valine + 2-Oxoglutarate <=> 3-Methyl-2-oxobutanoic acid + L-Glutamate (R01214, EC 2.6.1.42). Catalysed by branched-chain amino acid aminotransferase: IlvE (WA5_2123).
6) New starting compound: 2-Oxobutanoate => (S)-2-Aceto-2-hydroxybutanoate. Pyruvate + 2-Oxobutanoate <=> (S)-2-Aceto-2-hydroxybutanoate + CO2 (R08648, EC 2.2.1.6). Catalysed by acetolactate synthase I/II/III large subunit: IlvB; acetolactate synthase I/III small subunit: IlvN.
7) (S)-2-Aceto-2-hydroxybutanoate <=> (R)-3-Hydroxy-3-methyl-2-oxopentanoate (R05069, EC 1.1.1.86). Catalysed by ketol-acid reductoisomerase: IlvC.
8) (R)-3-Hydroxy-3-methyl-2-oxopentanoate => (R)-2,3-Dihydroxy-3-methylpentanoate. (R)-2,3-Dihydroxy-3-methylpentanoate + NADP+ <=> (R)-3-Hydroxy-3-methyl-2-oxopentanoate + NADPH + H+ (R05068, EC 1.1.1.86). Catalysed by ketol-acid reductoisomerase: IlvC.
9) (R)-2,3-Dihydroxy-3-methylpentanoate => (S)-3-Methyl-2-oxopentanoic acid. (R)-2,3-Dihydroxy-3-methylpentanoate <=> (S)-3-Methyl-2-oxopentanoic acid + H2O (R05070, EC 4.2.1.9). Catalysed by dihydroxy-acid dehydratase: IlvD.
10) (S)-3-Methyl-2-oxopentanoic acid <=> L-Isoleucine. L-Isoleucine + 2-Oxoglutarate <=> (S)-3-Methyl-2-oxopentanoic acid + L-Glutamate (R02199, EC 2.6.1.42). Catalysed by branched-chain amino acid aminotransferase: IlvE.

Reaction sequence 2
1) Oxaloacetate + Acetyl-CoA => Citrate. Citrate + CoA <=> Acetyl-CoA + H2O + Oxaloacetate (R00351, EC 2.3.3.1, 2.3.3.5). Catalysed by citrate synthase: GltA (WA5_0795); 2-methylcitrate synthase: PrpC2 (WA5_0630), PrpC1 (WA5_0666).
2) Citrate => Isocitrate. Citrate <=> cis-Aconitate + H2O (R01325, EC 4.2.1.3). Catalysed by aconitate hydratase A / 2-methylisocitrate dehydratase: Acn (WA5_1482). Then: Isocitrate <=> cis-Aconitate + H2O (R01900, EC 4.2.1.3). Catalysed by aconitate hydratase A / 2-methylisocitrate dehydratase: Acn. Alternatively: Citrate <=> Isocitrate (R01324, EC 4.2.1.3). Catalysed by aconitate hydratase A / 2-methylisocitrate dehydratase: Acn.
3) Isocitrate => 2-Oxoglutarate. Isocitrate + NADP+ <=> Oxalosuccinate + NADPH + H+ (R01899, EC 1.1.1.42). Catalysed by isocitrate dehydrogenase: Icd (WA5_0634). Then: Oxalosuccinate <=> 2-Oxoglutarate + CO2 (R00268, EC 1.1.1.42). Catalysed by isocitrate dehydrogenase: Icd. Alternatively: Isocitrate + NADP+ <=> 2-Oxoglutarate + CO2 + NADPH + H+ (R00267, EC 1.1.1.42). Catalysed by isocitrate dehydrogenase: Icd.

Reaction sequence 3
1) L-Glutamate => N-Acetyl-L-glutamate. Acetyl-CoA + L-Glutamate <=> CoA + N-Acetyl-L-glutamate (R00259, EC 2.3.1.1). Catalysed by glutamate N-acetyltransferase / amino-acid N-acetyltransferase: ArgJ (WA5_1341); N-acetylglutamate synthase: WA5_2644.
2) N-Acetyl-L-glutamate => N-Acetyl-L-glutamate 5-phosphate. ATP + N-Acetyl-L-glutamate <=> ADP + N-Acetyl-L-glutamate 5-phosphate (R02649, EC 2.7.2.8). Catalysed by acetylglutamate kinase: ArgB (WA5_1342).
3) N-Acetyl-L-glutamate 5-phosphate => N-Acetyl-L-glutamate 5-semialdehyde. N-Acetyl-L-glutamate 5-semialdehyde + Orthophosphate + NADP+ <=> N-Acetyl-L-glutamate 5-phosphate + NADPH + H+ (R03443, EC 1.2.1.38). Catalysed by N-acetyl-gamma-glutamyl-phosphate reductase: ArgC (WA5_1340).
4) N-Acetyl-L-glutamate 5-semialdehyde => N-Acetylornithine. N-Acetylornithine + 2-Oxoglutarate <=> N-Acetyl-L-glutamate 5-semialdehyde + L-Glutamate (R02283, EC 2.6.1.11). Catalysed by acetylornithine/N-succinyldiaminopimelate aminotransferase: ArgD (WA5_1343).
5) N-Acetylornithine => L-Ornithine. N-Acetylornithine + L-Glutamate <=> L-Ornithine + N-Acetyl-L-glutamate (R02282, EC 2.3.1.35). Catalysed by glutamate N-acetyltransferase / amino-acid N-acetyltransferase: ArgJ.

Reaction sequence 4
1) 3-Methyl-2-oxobutanoic acid + Acetyl-CoA => alpha-Isopropylmalate. alpha-Isopropylmalate + CoA <=> Acetyl-CoA + 3-Methyl-2-oxobutanoic acid + H2O (R01213, EC 2.3.3.13). Catalysed by 2-isopropylmalate synthase: LeuA (WA5_0245).
2) alpha-Isopropylmalate => (2R,3S)-3-Isopropylmalate. alpha-Isopropylmalate <=> 2-Isopropylmaleate + H2O (R03968, EC 4.2.1.33). Catalysed by 3-isopropylmalate/(R)-2-methylmalate dehydratase large subunit: LeuC (WA5_1262); 3-isopropylmalate/(R)-2-methylmalate dehydratase small subunit: LeuD (WA5_1263). Then: (2R,3S)-3-Isopropylmalate <=> 2-Isopropylmaleate + H2O (R04001, EC 4.2.1.33). Catalysed by 3-isopropylmalate/(R)-2-methylmalate dehydratase large subunit: LeuC; 3-isopropylmalate/(R)-2-methylmalate dehydratase small subunit: LeuD.
3) (2R,3S)-3-Isopropylmalate => 4-Methyl-2-oxopentanoate. (2R,3S)-3-Isopropylmalate + NAD+ <=> (2S)-2-Isopropyl-3-oxosuccinate + NADH + H+ (R04426, EC 1.1.1.85). Catalysed by 3-isopropylmalate dehydrogenase: LeuB (WA5_1237). Then: 4-Methyl-2-oxopentanoate + CO2 <=> (2S)-2-Isopropyl-3-oxosuccinate (R01652). Non-enzymatic.

Reaction sequence 5 (genes listed for only part of it)
1) Pyruvate => (R)-2-Methylmalate. Reaction R07399. No gene is listed for this step.
2) (R)-2-Methylmalate => 2-Methylmaleate. (R)-2-Methylmalate <=> 2-Methylmaleate + H2O (R03896, EC 4.2.1.35). Catalysed by 3-isopropylmalate/(R)-2-methylmalate dehydratase large subunit: LeuC; 3-isopropylmalate/(R)-2-methylmalate dehydratase small subunit: LeuD.
3) 2-Methylmaleate => D-erythro-3-Methylmalate. 2-Methylmaleate + H2O <=> D-erythro-3-Methylmalate (R03898, EC 4.2.1.35). Catalysed by 3-isopropylmalate/(R)-2-methylmalate dehydratase large subunit: LeuC; 3-isopropylmalate/(R)-2-methylmalate dehydratase small subunit: LeuD.
4) D-erythro-3-Methylmalate => 2-Oxobutanoate. 2-Oxobutanoate + CO2 + NADH + H+ <=> D-erythro-3-Methylmalate + NAD+ (R00994, EC 1.1.1.85). Catalysed by 3-isopropylmalate dehydrogenase: LeuB.

Further reactions
L-Aspartate => 4-Phospho-L-aspartate. ATP + L-Aspartate <=> ADP + 4-Phospho-L-aspartate (R00480, EC 2.7.2.4). Catalysed by aspartate kinase: LysC (WA5_0247).
4-Phospho-L-aspartate => L-Aspartate 4-semialdehyde. L-Aspartate 4-semialdehyde + Orthophosphate + NADP+ <=> 4-Phospho-L-aspartate + NADPH + H+ (R02291, EC 1.2.1.11). Catalysed by aspartate-semialdehyde dehydrogenase: Asd (WA5_0248).
2-Oxoglutarate <=> L-Glutamate. L-Alanine + 2-Oxoglutarate <=> Pyruvate + L-Glutamate (R00258, EC 2.6.1.2). Catalysed by alanine-synthesizing transaminase: WA5_2747.
2-Oxoglutarate => Succinyl-CoA. 2-Oxoglutarate + CoA + NAD+ <=> Succinyl-CoA + CO2 + NADH + H+ (R08549, EC 1.2.1.105). Catalysed by dihydrolipoyl dehydrogenase: Lpd (WA5_0355); multifunctional 2-oxoglutarate metabolism enzyme: Kgd (WA5_1084).
2-Oxoadipate => Glutaryl-CoA. 2-Oxoadipate + CoA + NAD+ <=> Glutaryl-CoA + CO2 + NADH + H+ (R01933, EC 1.2.1.-). Catalysed by dihydrolipoyl dehydrogenase: Lpd.
Pyruvate => Acetyl-CoA. Pyruvate + CoA + NAD+ <=> Acetyl-CoA + CO2 + NADH + H+ (R00209, EC 1.2.1.104). Catalysed by pyruvate dehydrogenase E1 component: AceE (WA5_2167); dihydrolipoyl dehydrogenase: Lpd; pyruvate dehydrogenase E2 component (dihydrolipoyllysine-residue acetyltransferase): SucB (WA5_2126).
3-Methyl-2-oxobutanoic acid => 2-Methylpropanoyl-CoA. 3-Methyl-2-oxobutanoic acid + CoA + NAD+ <=> 2-Methylpropanoyl-CoA + CO2 + NADH + H+ (R01210, EC 1.2.1.25). Catalysed by dihydrolipoyl dehydrogenase: Lpd.
2-Oxobutanoate <=> (S)-2-Aminobutanoate. (S)-2-Aminobutanoate + 2-Oxoglutarate <=> 2-Oxobutanoate + L-Glutamate (R10991, EC 2.6.1.42). Catalysed by branched-chain amino acid aminotransferase: IlvE.
(S)-3-Methyl-2-oxopentanoic acid => (S)-2-Methylbutanoyl-CoA. (S)-3-Methyl-2-oxopentanoic acid + CoA + NAD+ <=> (S)-2-Methylbutanoyl-CoA + CO2 + NADH + H+ (R03171, EC 1.2.1.25). Catalysed by dihydrolipoyl dehydrogenase: Lpd.
alpha-Isopropylmalate => (2R,3S)-3-Isopropylmalate. (2R,3S)-3-Isopropylmalate <=> alpha-Isopropylmalate (R10170, EC 4.2.1.33). Catalysed by 3-isopropylmalate/(R)-2-methylmalate dehydratase large subunit: LeuC; 3-isopropylmalate/(R)-2-methylmalate dehydratase small subunit: LeuD.
(2R,3S)-3-Isopropylmalate => 4-Methyl-2-oxopentanoate. (2R,3S)-3-Isopropylmalate + NAD+ <=> 4-Methyl-2-oxopentanoate + CO2 + NADH + H+ (R10052, EC 1.1.1.85). Catalysed by 3-isopropylmalate dehydrogenase: LeuB.
4-Methyl-2-oxopentanoate <=> L-Leucine. L-Leucine + 2-Oxoglutarate <=> 4-Methyl-2-oxopentanoate + L-Glutamate (R01090, EC 2.6.1.42). Catalysed by branched-chain amino acid aminotransferase: IlvE.
4-Methyl-2-oxopentanoate => 3-Methylbutanoyl-CoA. 4-Methyl-2-oxopentanoate + CoA + NAD+ <=> 3-Methylbutanoyl-CoA + CO2 + NADH + H+ (R01651, EC 1.2.1.25). Catalysed by dihydrolipoyl dehydrogenase: Lpd.
2-(2'-Methylthio)ethylmalic acid <=> 3-(2'-Methylthio)ethylmalic acid (R08620, EC 4.2.1.170). Catalysed by 3-isopropylmalate/(R)-2-methylmalate dehydratase large subunit: LeuC.
Links 2-Oxo-5-methylthiopentanoic acid and Homomethionine. 2-Oxo-5-methylthiopentanoic acid + L-Amino acid <=> Homomethionine + 2-Oxo acid (R08622, EC 2.6.1.-). Catalysed by branched-chain amino acid aminotransferase: IlvE.
2-(3'-Methylthio)propylmalic acid <=> 3-(3'-Methylthio)propylmalic acid (R08624, EC 4.2.1.170). Catalysed by 3-isopropylmalate/(R)-2-methylmalate dehydratase large subunit: LeuC.
Links 2-Oxo-6-methylthiohexanoic acid and Dihomomethionine. 2-Oxo-6-methylthiohexanoic acid + L-Amino acid <=> Dihomomethionine + 2-Oxo acid (R08626, EC 2.6.1.-). Catalysed by branched-chain amino acid aminotransferase: IlvE.
2-(4'-Methylthio)butylmalic acid <=> 3-(4'-Methylthio)butylmalic acid (R08628, EC 4.2.1.170). Catalysed by 3-isopropylmalate/(R)-2-methylmalate dehydratase large subunit: LeuC.
2-(5'-Methylthio)pentylmalic acid <=> 3-(5'-Methylthio)pentylmalic acid (R08634, EC 4.2.1.170). Catalysed by 3-isopropylmalate/(R)-2-methylmalate dehydratase large subunit: LeuC.
2-(6'-Methylthio)hexylmalic acid <=> 3-(6'-Methylthio)hexylmalic acid (R08641, EC 4.2.1.170). Catalysed by 3-isopropylmalate/(R)-2-methylmalate dehydratase large subunit: LeuC.
2-(7'-Methylthio)heptylmalic acid <=> 3-(7'-Methylthio)heptylmalic acid (R08645, EC 4.2.1.170). Catalysed by 3-isopropylmalate/(R)-2-methylmalate dehydratase large subunit: LeuC.

The pathway described above: 2-Oxocarboxylic acid metabolism - Corynebacterium glutamicum K051
KEGG pathway cgu01210
Class: Pathway map

Modules complete in this genome
Valine/isoleucine biosynthesis, pyruvate => valine / 2-oxobutanoate => isoleucine (M00019)
Ornithine biosynthesis, glutamate => ornithine (M00028)
Citrate cycle, first carbon oxidation, oxaloacetate => 2-oxoglutarate (M00010)
Citrate cycle, second carbon oxidation, 2-oxoglutarate => oxaloacetate (M00011)
Leucine biosynthesis, 2-oxoisovalerate => 2-oxoisocaproate (M00432)
Pyruvate oxidation, pyruvate => acetyl-CoA (M00307)
